One subsystem of GCA_000742135.1 (dienerlab/2026_strain_course), a genome-scale metabolic model of an organism or community that the file does not name: 34 reactions and 18 genes.

1. Succinyl-CoA:acetyl-CoA C-acyltransferase, EC 2.3.1.16, 2.3.1.9
   CoA + 3-Oxoadipyl-CoA -> Acetyl-CoA + Succinyl-CoA  (cytosol)
   Genes: KN046818_1_1928 or KN046818_1_1992 or KN046818_1_2152 or KN046818_1_3325 or KN046818_1_3876 or KN046818_1_4821

2. Acetyl-CoA:acetyl-CoA C-acetyltransferase, EC 2.3.1.16, 2.3.1.9
   2 Acetyl-CoA <-> CoA + Acetoacetyl-CoA  (cytosol)
   Genes: KN046818_1_1928 or KN046818_1_1992 or KN046818_1_2152 or KN046818_1_3325 or KN046818_1_3876 or KN046818_1_4821

3. (R)-3-Hydroxybutanoyl-CoA:NADP+ oxidoreductase, EC 1.1.1.36
   H+ + NADPH + Acetoacetyl-CoA -> NADP + (R)-3-Hydroxybutanoyl-CoA  (cytosol)
   Genes: KN046818_1_1705 or KN046818_1_1868 or KN046818_1_3213 or KN046818_1_3877 or KN046818_1_4822

4. (3R)-3-Hydroxybutanoyl-CoA hydro-lyase, EC 4.2.1.55
   (R)-3-Hydroxybutanoyl-CoA <-> H2O + Crotonyl-CoA  (cytosol)
   Genes: KN046818_1_1918

5. (S)-3-Hydroxybutanoyl-CoA hydro-lyase, EC 4.2.1.55
   (S)-3-Hydroxybutyryl-CoA <-> H2O + Crotonyl-CoA  (cytosol)
   Genes: KN046818_1_1918

6. rxn03874, EC 4.2.1.55
   H2O + H+ + Crotonyl-CoA <-> 3-Hydroxybutanoyl-CoA  (cytosol)
   Genes: KN046818_1_1918

7. 3-Hydroxybutyryl-CoA-hydratase, EC 4.2.1.55
   H2O + H+ + Crotonyl-CoA <-> 3-Hydroxybutyryl-CoA  (cytosol)
   Genes: KN046818_1_1918 or KN046818_1_1924 or KN046818_1_1925

8. (S)-3-Hydroxybutanoyl-CoA:NADP+ oxidoreductase, EC 1.1.1.36
   2 H+ + NADPH + Acetoacetyl-CoA -> NADP + 3-Hydroxybutanoyl-CoA  (cytosol)
   Genes: KN046818_1_1705 or KN046818_1_1868 or KN046818_1_1926 or KN046818_1_3213 or KN046818_1_3877 or KN046818_1_4167 or KN046818_1_4822

9. 3_Hydroxybutyryl_CoA_reductase, EC 1.1.1.36
   NAD + M_3_Hydroxybutyryl_CoA <-> 2 H+ + NADH + Acetoacetyl-CoA  (cytosol)
   Genes: KN046818_1_1705 or KN046818_1_1868 or KN046818_1_3213 or KN046818_1_3877 or KN046818_1_4822

10. acetyl-CoA:propanoyl-CoA 2-C-acetyltransferase, EC 2.3.1.16, 2.3.1.9
   Acetyl-CoA + Propionyl-CoA <-> CoA + 2-Methylacetoacetyl-CoA  (cytosol)
   Genes: KN046818_1_1928 or KN046818_1_1992 or KN046818_1_2152 or KN046818_1_3325 or KN046818_1_3876 or KN046818_1_4821

11. butanoyl-CoA:acetyl-CoA C-butanoyltransferase, EC 2.3.1.16, 2.3.1.9
   Acetyl-CoA + Butyryl-CoA <-> CoA + 3-Oxohexanoyl-CoA  (cytosol)
   Genes: KN046818_1_1928 or KN046818_1_1992 or KN046818_1_2152 or KN046818_1_3325 or KN046818_1_3876 or KN046818_1_4821

12. (3R)-3-Hydroxyacyl-CoA:NADP+ oxidoreductase, EC 1.1.1.36
   H+ + NADPH + 3-Oxohexanoyl-CoA <-> NADP + (R)-Hydroxyhexanoyl-CoA  (cytosol)
   Genes: KN046818_1_1705 or KN046818_1_1868 or KN046818_1_3213 or KN046818_1_3877 or KN046818_1_4822

13. Octanoyl-CoA:acetyl-CoA C-acyltransferase, EC 2.3.1.16, 2.3.1.9
   Acetyl-CoA + Octanoyl-CoA <-> CoA + 3-Oxodecanoyl-CoA  (cytosol)
   Genes: KN046818_1_1928 or KN046818_1_1992 or KN046818_1_2152 or KN046818_1_3325 or KN046818_1_3876 or KN046818_1_4821

14. (3R)-3-Hydroxyacyl-CoA:NADP+ oxidoreductase, EC 1.1.1.36
   H+ + NADPH + 3-Oxodecanoyl-CoA <-> NADP + (R)-Hydroxydecanoyl-CoA  (cytosol)
   Genes: KN046818_1_1705 or KN046818_1_1868 or KN046818_1_3213 or KN046818_1_3877 or KN046818_1_4822

15. myristoyl-CoA:acetylCoA C-myristoyltransferase, EC 2.3.1.16, 2.3.1.9
   Acetyl-CoA + Myristoyl-CoA <-> CoA + 3-Oxopalmitoyl-CoA  (cytosol)
   Genes: KN046818_1_1928 or KN046818_1_1992 or KN046818_1_2152 or KN046818_1_3325 or KN046818_1_3876 or KN046818_1_4821

16. Decanoyl-CoA:acetyl-CoA C-acyltransferase, EC 2.3.1.16, 2.3.1.9
   Acetyl-CoA + Decanoyl-CoA <-> CoA + 3-Oxododecanoyl-CoA  (cytosol)
   Genes: KN046818_1_1928 or KN046818_1_1992 or KN046818_1_2152 or KN046818_1_3325 or KN046818_1_3876 or KN046818_1_4821

17. (R)-Hydroxyacyl-CoA:NADP oxidoreductase, EC 1.1.1.36
   H+ + NADPH + 3-Oxododecanoyl-CoA <-> NADP + (R)-3-Hydroxydodecanoyl-CoA  (cytosol)
   Genes: KN046818_1_1705 or KN046818_1_1868 or KN046818_1_3213 or KN046818_1_3877 or KN046818_1_4822

18. Hexanoyl-CoA:acetyl-CoA C-acyltransferase, EC 2.3.1.16, 2.3.1.9
   Acetyl-CoA + Hexanoyl-CoA <-> CoA + 3-Oxooctanoyl-CoA  (cytosol)
   Genes: KN046818_1_1928 or KN046818_1_1992 or KN046818_1_2152 or KN046818_1_3325 or KN046818_1_3876 or KN046818_1_4821

19. (3R)-3-Hydroxyacyl-CoA:NADP+ oxidoreductase, EC 1.1.1.36
   H+ + NADPH + 3-Oxooctanoyl-CoA <-> NADP + (R)-Hydroxyoctanoyl-CoA  (cytosol)
   Genes: KN046818_1_1705 or KN046818_1_1868 or KN046818_1_3213 or KN046818_1_3877 or KN046818_1_4822

20. rxn03796, EC 2.3.1.16, 2.3.1.9
   CoA + Benzoyl acetyl-CoA <-> H+ + Acetyl-CoA + Benzoyl-CoA  (cytosol)
   Genes: KN046818_1_1928 or KN046818_1_1992 or KN046818_1_2152 or KN046818_1_3325 or KN046818_1_3876 or KN046818_1_4821

21. Acyl-CoA:acetyl-CoA C-acyltransferase, EC 2.3.1.16, 2.3.1.9
   Acetyl-CoA + Acyl-CoA <-> CoA + 3-Oxoacyl-CoA  (cytosol)
   Genes: KN046818_1_1928 or KN046818_1_1992 or KN046818_1_2152 or KN046818_1_3325 or KN046818_1_3876 or KN046818_1_4821

22. (3R)-3-Hydroxyacyl-CoA:NADP+ oxidoreductase, EC 1.1.1.36
   NADP + (R)-3-Hydroxyacyl-CoA <-> H+ + NADPH + 3-Oxoacyl-CoA  (cytosol)
   Genes: KN046818_1_1868 or KN046818_1_3877 or KN046818_1_4822

23. Lauroyl-CoA:acetyl-CoA C-acyltransferase, EC 2.3.1.16, 2.3.1.9
   Acetyl-CoA + Lauroyl-CoA <-> CoA + 3-Oxotetradecanoyl-CoA  (cytosol)
   Genes: KN046818_1_1928 or KN046818_1_1992 or KN046818_1_2152 or KN046818_1_3325 or KN046818_1_3876 or KN046818_1_4821

24. (3R)-3-Hydroxyacyl-CoA:NADP+ oxidoreductase, EC 1.1.1.36
   H+ + NADPH + 3-Oxotetradecanoyl-CoA <-> NADP + (R)-3-hydroxytetradecanoyl-coa  (cytosol)
   Genes: KN046818_1_1705 or KN046818_1_1868 or KN046818_1_3213 or KN046818_1_3877 or KN046818_1_4822

25. rxn07681, EC 2.3.1.16, 2.3.1.9
   Acetyl-CoA + OPC6-CoA <-> CoA + 3-Oxo-OPC8-CoA  (cytosol)
   Genes: KN046818_1_1928 or KN046818_1_1992 or KN046818_1_2152 or KN046818_1_3325 or KN046818_1_3876 or KN046818_1_4821

26. rxn07685, EC 2.3.1.16, 2.3.1.9
   Acetyl-CoA + OPC4-CoA <-> CoA + 3-Oxo-OPC6-CoA  (cytosol)
   Genes: KN046818_1_1928 or KN046818_1_1992 or KN046818_1_2152 or KN046818_1_3325 or KN046818_1_3876 or KN046818_1_4821

27. rxn07689, EC 2.3.1.16, 2.3.1.9
   Acetyl-CoA + (+)-7-Isojasmonic acid CoA <-> CoA + 3-Oxo-OPC4-CoA  (cytosol)
   Genes: KN046818_1_1928 or KN046818_1_1992 or KN046818_1_2152 or KN046818_1_3325 or KN046818_1_3876 or KN046818_1_4821

28. rxn07727, EC 2.3.1.16, 2.3.1.9
   Acetyl-CoA + (4Z,7Z,10Z,13Z,16Z,19Z)-Docosahexaenoyl-CoA <-> CoA + (6Z,9Z,12Z,15Z,18Z,21Z)-3-Oxotetracosahexa-6,9,12,15,18,21-enoyl-CoA  (cytosol)
   Genes: KN046818_1_1928 or KN046818_1_1992 or KN046818_1_2152 or KN046818_1_3325 or KN046818_1_3876 or KN046818_1_4821

29. rxn07743, EC 2.3.1.16, 2.3.1.9
   Acetyl-CoA + (4Z,7Z,10Z,13Z,16Z)-Docosapentaenoyl-CoA <-> CoA + (6Z,9Z,12Z,15Z,18Z)-3-Oxotetracosapenta-6,9,12,15,18-enoyl-CoA  (cytosol)
   Genes: KN046818_1_1928 or KN046818_1_1992 or KN046818_1_2152 or KN046818_1_3325 or KN046818_1_3876 or KN046818_1_4821

30. 7-methyl-3-oxo-6-octenoyl-CoA:acetyl-CoA C-acyltransferase, EC 2.3.1.16, 2.3.1.9
   CoA + 7-Methyl-3-oxo-6-octenoyl-CoA <-> Acetyl-CoA + 5-Methylhex-4-enoyl-CoA  (cytosol)
   Genes: KN046818_1_1928 or KN046818_1_1992 or KN046818_1_2152 or KN046818_1_3325 or KN046818_1_3876 or KN046818_1_4821

31. 3-methylcrotonyl-CoA:acetyl-CoA C-acyltransferase, EC 2.3.1.16, 2.3.1.9
   CoA + 5-Methyl-3-oxo-4-hexenoyl-CoA <-> H+ + Acetyl-CoA + Dimethylacryloyl-CoA  (cytosol)
   Genes: KN046818_1_1928 or KN046818_1_1992 or KN046818_1_2152 or KN046818_1_3325 or KN046818_1_3876 or KN046818_1_4821

32. (S)-Malate:CoA ligase (ADP-forming), EC 6.2.1.9
   ATP + CoA + L-Malate -> Phosphate + ADP + Malyl-CoA  (cytosol)
   Genes: KN046818_1_1219 and KN046818_1_1220

33. acetyl-CoA C-acyltransferase, putative / 3-ketoacyl-CoA thiolase, putative, EC 2.3.1.16, 2.3.1.9
   CoA + 3alpha,7alpha-Dihydroxy-5beta-24-oxocholestanoyl-CoA -> Propionyl-CoA + Chenodeoxyglycocholoyl-CoA  (cytosol)
   Genes: KN046818_1_1928 or KN046818_1_1992 or KN046818_1_2152 or KN046818_1_3325 or KN046818_1_3876 or KN046818_1_4821

34. 3-ketoacyl-CoA thiolase, EC 2.3.1.16, 2.3.1.9
   CoA + 3-Oxostearoyl-CoA -> H+ + Acetyl-CoA + Palmitoyl-CoA  (cytosol)
   Genes: KN046818_1_1928 or KN046818_1_1992 or KN046818_1_2152 or KN046818_1_3325 or KN046818_1_3876 or KN046818_1_4821

Subsystem: ethylmalonyl-CoA pathway